Pathway: Base excision repair - Haemophilus influenzae F3047 (nontypeable)
KEGG pathway hil03410
Organism: Haemophilus influenzae F3047 (nontypeable) (Prokaryotes > Bacteria > other Gammaproteobacteria > Haemophilus)
Projected from a reference pathway through KEGG orthologs, so not all of it need apply to this organism.
Class: Genetic Information Processing > Replication and repair

Base excision repair (BER) is the predominant DNA damage repair pathway for the processing of small base lesions, derived from oxidation and alkylation damages. BER is normally defined as DNA repair initiated by lesion-specific DNA glycosylases and completed by either of the two sub-pathways: short-patch BER where only one nucleotide is replaced and long-patch BER where 2-13 nucleotides are replaced. Each sub-pathway of BER relies on the formation of protein complexes that assemble at the site of the DNA lesion and facilitate repair in a coordinated fashion. This process of complex formation appears to provide an increase in specificity and efficiency to the BER pathway, thereby facilitating the maintenance of genome integrity by preventing the accumulation of highly toxic repair intermediates.

## Genes
  HICON_14140: DNA glycosylase and apyrimidinic (AP) lyase (endonuclease III) [K10773; EC 3.2.2.-, 4.2.99.18]
  HICON_03030: uracil-DNA-glycosylase [K03648; EC 3.2.2.27]
  HICON_06410: adenine DNA glycosylase [K03575; EC 3.2.2.31]
  HICON_04540: formamidopyrimidine-DNA glycosylase [K10563; EC 3.2.2.23, 4.2.99.18]
  HICON_07420: DNA-3-methyladenine glycosylase [K01246; EC 3.2.2.20]
  HICON_03260: exodeoxyribonuclease III [K01142; EC 3.1.11.2]
  HICON_00830: single-stranded-DNA-specific exonuclease RecJ [K07462; EC 3.1.-.-]
  ligA (HICON_01890): DNA ligase, NAD(+)-dependent [K01972; EC 6.5.1.2]
